Fatty acid oxidation in Ruminococcus gauvreauii DSM 19829
Subsystem of AGORA 1.03 Ruminococcus gauvreauii DSM 19829, a genome-scale metabolic model of Ruminococcus gauvreauii DSM 19829. It holds 9 reactions and 5 genes.

- Acetyl-CoA + Butanoyl-CoA ⇌ 3-Oxohexanoyl-CoA + CoA in the cytosol. acetyl-CoA C-acyltransferase (butanoyl-CoA) (r) (EC 2.3.1.16, 2.3.1.9), encoded by g.207264.CDS.2689 or g.207264.CDS.2689.
- Acetyl-CoA + Hexanoyl-CoA (n-C6:0CoA) ⇌ 3-Oxooctanoyl-CoA + CoA in the cytosol. acetyl-CoA C-acyltransferase (hexanoyl-CoA) (r) (EC 2.3.1.9), encoded by g.207264.CDS.2689.
- Acetyl-CoA + Octanoyl-CoA (n-C8:0CoA) ⇌ 3-Oxodecanoyl-CoA + CoA in the cytosol. acetyl-CoA C-acyltransferase (octanoyl-CoA) (r) (EC 2.3.1.16, 2.3.1.9), encoded by g.207264.CDS.2689.
- Acetyl-CoA + Decanoyl-CoA (n-C10:0CoA) ⇌ 3-Oxododecanoyl-CoA + CoA in the cytosol. acetyl-CoA C-acyltransferase (decanoyl-CoA) (r) (EC 2.3.1.9), encoded by g.207264.CDS.2689.
- Acetyl-CoA + Dodecanoyl-CoA (n-C12:0CoA) ⇌ 3-Oxotetradecanoyl-CoA + CoA in the cytosol. acetyl-CoA C-acyltransferase (dodecanoyl-CoA) (r) (EC 2.3.1.16, 2.3.1.9), encoded by g.207264.CDS.2689.
- Acetyl-CoA + Tetradecanoyl-CoA (n-C14:0CoA) ⇌ 3-oxopalmitoyl-CoA(4-) + CoA in the cytosol. acetyl-CoA C-acyltransferase (tetradecanoyl-CoA) (r) (EC 2.3.1.155, 2.3.1.16, 2.3.1.9), encoded by g.207264.CDS.2689.
- Acetyl-CoA + ATP + Bicarbonate → ADP + H+ + Malonyl-CoA + phosphate in the cytosol. Acetyl Coenzyme A Carboxylase (EC 6.4.1.2), encoded by g.207264.CDS.1860.
- acyl carrier protein + Malonyl-CoA ⇌ CoA + Malonyl-[acyl-carrier protein] in the cytosol. Malonyl Coenzyme A-Acp Transacylase (EC 2.3.1.-, 2.3.1.0, 2.3.1.39), encoded by g.207264.CDS.1498.
- acyl carrier protein + Acetyl-CoA ⇌ Acetyl-ACP + CoA in the cytosol. Acetyl Coenzyme A Acp Transacylase (EC 2.3.1.-, 2.3.1.179, 2.3.1.180), encoded by g.207264.CDS.1220 and g.207264.CDS.1001.

Genes: g.207264.CDS.2689, g.207264.CDS.1860, g.207264.CDS.1220, g.207264.CDS.1001, g.207264.CDS.1498